One subsystem of Model Exported from COBRA Toolbox (emilpaulitz/PCM), a genome-scale metabolic model of an organism or community that the file does not name: 4 reactions and 5 genes.

reaction | equation | compartment | EC | gene rule | PMID
(2E,6E)-farnesyl diphosphate synthase | [PR0101] Isopentenyl_diphosphate + Geranyl_diphosphate + 18.3175 prot_G00768 → Diphosphate, Pyrophosphate + [PR010301] trans_trans-Farnesyl_diphosphate | chloroplast | 2.5.1.10 | ATTaz_0_3G23740 | -
(2E,6E)-farnesyl diphosphate synthase | [PR0101] Isopentenyl_diphosphate + Geranyl_diphosphate + 18.3203 prot_G00697 → Diphosphate, Pyrophosphate + [PR010301] trans_trans-Farnesyl_diphosphate | chloroplast | 2.5.1.10 | ATTaz_0_3G23770 | -
(2E,6E)-farnesyl diphosphate synthase | [PR0101] Isopentenyl_diphosphate + Geranyl_diphosphate + 18.1859 prot_G00769 → Diphosphate, Pyrophosphate + [PR010301] trans_trans-Farnesyl_diphosphate | chloroplast | 2.5.1.10 | ATTaz_0_3G38320 | -
(2E,6E)-farnesyl diphosphate synthase | [PR0101] Isopentenyl_diphosphate + Geranyl_diphosphate + 18.9711 prot_G00952 + 16.606 prot_G01197 → Diphosphate, Pyrophosphate + [PR010301] trans_trans-Farnesyl_diphosphate | chloroplast | 2.5.1.10 | ATTaz_0_4G43860 and ATTaz_0_4G45490 | -

Subsystem: MetaCyc:polyisoprenoid biosynthesis